Pathway: Propanoate metabolism - Bifidobacterium bifidum BGN4
KEGG pathway bbf00640
Organism: Bifidobacterium bifidum BGN4 (Prokaryotes > Bacteria > Actinomycetota > Bifidobacterium)
Genes are placed on KEGG's reference pathway by orthology. The organism may not use every step.
Class: Metabolism > Carbohydrate metabolism

Reactions:
- Propanoyl-CoA => (S)-Methylmalonyl-CoA. ATP + Propanoyl-CoA + HCO3- <=> ADP + Orthophosphate + (S)-Methylmalonyl-CoA (R01859, EC 6.4.1.3). Catalysed by propionyl-CoA carboxylase beta subunit: pccB (BBB_1615); acetyl-CoA/propionyl-CoA/long-chain acyl-CoA carboxylase, biotin carboxylase, biotin carboxyl carrier protein: bccA (BBB_1616).
- (Z)-But-2-ene-1,2,3-tricarboxylate <=> (2S,3R)-3-Hydroxybutane-1,2,3-tricarboxylate. (2S,3R)-3-Hydroxybutane-1,2,3-tricarboxylate <=> (Z)-But-2-ene-1,2,3-tricarboxylate + H2O (R04425, EC 4.2.1.99). Catalysed by aconitate hydratase A / 2-methylisocitrate dehydratase: acnA (BBB_0604).
- Propanoyl phosphate <=> Propanoyl-CoA. Propanoyl-CoA + Orthophosphate <=> Propanoyl phosphate + CoA (R00921, EC 2.3.1.8). Catalysed by phosphate acetyltransferase: pta (BBB_0754).
- 2-Oxobutanoate <=> Propanoyl-CoA. 2-Oxobutanoate + CoA <=> Propanoyl-CoA + Formate (R06987, EC 2.3.1.54). Catalysed by formate C-acetyltransferase: pflB (BBB_1171).
- Enzyme N6-(dihydrolipoyl)lysine => Enzyme N6-(lipoyl)lysine. Enzyme N6-(dihydrolipoyl)lysine + NAD+ <=> Enzyme N6-(lipoyl)lysine + NADH + H+ (R07618, EC 1.8.1.4). Catalysed by dihydrolipoyl dehydrogenase: lpdA (BBB_0682).
- Propanoate <=> Propanoyl phosphate. ATP + Propanoate <=> ADP + Propanoyl phosphate (R01353, EC 2.7.2.1). Catalysed by acetate kinase: ackA (BBB_0753).
- Acetyl-CoA => Malonyl-CoA. ATP + Acetyl-CoA + HCO3- <=> ADP + Orthophosphate + Malonyl-CoA (R00742, EC 6.4.1.2). Catalysed by acetyl-CoA/propionyl-CoA/long-chain acyl-CoA carboxylase, biotin carboxylase, biotin carboxyl carrier protein: bccA.
- Succinate <=> Succinyl-CoA. ATP + Succinate + CoA <=> ADP + Orthophosphate + Succinyl-CoA (R00405, EC 6.2.1.5). Catalysed by succinyl-CoA synthetase alpha subunit: sucD (BBB_0934); succinyl-CoA synthetase beta subunit: sucC (BBB_0935).
- 2-Hydroxybutanoic acid <=> 2-Oxobutanoate. 2-Hydroxybutanoic acid + NAD+ <=> 2-Oxobutanoate + NADH + H+ (R01000, EC 1.1.1.27). Catalysed by L-lactate dehydrogenase: BBB_0519, BBB_0960.
- Propane-1,2-diol <=> (S)-Lactaldehyde. Propane-1,2-diol + NAD+ <=> (S)-Lactaldehyde + NADH + H+ (R02257, EC 1.1.1.77). Catalysed by lactaldehyde reductase: fucO (BBB_1430).
